Cardiolipin Biosynthesis CL(14:0/20:0/22:0/22:0) (SMP0096940, PW097963)

Organism: Drosophila melanogaster
Category: Metabolic

Summary:
Cardiolipin (CL) is an important component of the inner mitochondrial membrane where it constitutes about 20% of the total lipid composition. It is essential for the optimal function of numerous enzymes that are involved in mitochondrial energy metabolism (Wikipedia). Cardiolipin biosynthesis occurs mainly in the mitochondria, but there also exists an alternative synthesis route for CDP-diacylglycerol that takes place in the endoplasmic reticulum. This second route may supplement this pathway. All membrane-localized enzymes are coloured dark green in the image. First, dihydroxyacetone phosphate (or glycerone phosphate) from glycolysis is used by the cytosolic enzyme glycerol-3-phosphate dehydrogenase [NAD(+)] to synthesize sn-glycerol 3-phosphate. Second, the mitochondrial outer membrane enzyme glycerol-3-phosphate acyltransferase esterifies an acyl-group to the sn-1 position of sn-glycerol 3-phosphate to form 1-acyl-sn-glycerol 3-phosphate (lysophosphatidic acid or LPA). Third, the enzyme 1-acyl-sn-glycerol-3-phosphate acyltransferase converts LPA into phosphatidic acid (PA or 1,2-diacyl-sn-glycerol 3-phosphate) by esterifying an acyl-group to the sn-2 position of the glycerol backbone. PA is then transferred to the inner mitochondrial membrane to continue cardiolipin synthesis. Fourth, magnesium-dependent phosphatidate cytidylyltransferase catalyzes the conversion of PA into CDP-diacylglycerol. Fifth, CDP-diacylglycerol--glycerol-3-phosphate 3-phosphatidyltransferase synthesizes phosphatidylglycerophosphate (PGP). Sixth, phosphatidylglycerophosphatase and protein-tyrosine phosphatase dephosphorylates PGP to form phosphatidylglycerol (PG). Last, cardiolipin synthase catalyzes the synthesis of cardiolipin by transferring a phosphatidyl group from a second CDP-diacylglycerol to PG. It requires a divalent metal cation cofactor.

Reactions and transport:
1. NADH + Dihydroxyacetone phosphate + Hydrogen Ion => NAD + Glycerol 3-phosphate; enzyme: Glycerol-3-phosphate dehydrogenase [NAD(+)], cytoplasmic (Gpdh)
2. Tetradecanoyl-CoA + Glycerol 3-phosphate => Coenzyme A + LPA(14:0/0:0); enzyme: BcDNA.GH07066 (mino)
3. Eicosanoyl-CoA + LPA(14:0/0:0) => PA(14:0/20:0) + Coenzyme A; enzyme: 1-acyl-sn-glycerol-3-phosphate acyltransferase (Agpat1)
4. Transport: PA(14:0/20:0) [Mitochondrial Outer Membrane] => PA(14:0/20:0) [Mitochondrial Inner Membrane]
5. PA(14:0/20:0) + Cytidine triphosphate => CDP-DG(14:0/20:0) + Pyrophosphate; enzyme: Phosphatidate cytidylyltransferase (CdsA-RA); EC 2.7.7.41
6. CDP-DG(14:0/20:0) + Glycerol 3-phosphate => Cytidine monophosphate + PGP(14:0/20:0); enzyme: CDP-diacylglycerol--glycerol-3-phosphate 3-phosphatidyltransferase (PL D); EC 2.7.8.5
7. Water + PGP(14:0/20:0) => PG(14:0/20:0) + Phosphate; enzyme: Phosphatidylglycerophosphatase and protein-tyrosine phosphatase 1 (PTPMT1)
8. PG(14:0/20:0) + CDP-DG(22:0/22:0) => CL(14:0/20:0/22:0/22:0) + Cytidine monophosphate; enzyme: Probable cardiolipin synthase (CMP-forming) (CLS)

Linked pathways:
Glycolysis via Dihydroxyacetone phosphate

Proteins:
Phosphatidate cytidylyltransferase (CdsA-RA, B6IDT4); BcDNA.GH07066 (mino, Q9Y137); 1-acyl-sn-glycerol-3-phosphate acyltransferase (Agpat1, Q9VYJ4); Glycerol-3-phosphate dehydrogenase [NAD(+)], cytoplasmic (Gpdh, Q9VML0); CDP-diacylglycerol--glycerol-3-phosphate 3-phosphatidyltransferase (PL D, Q9VE36); Phosphatidylglycerophosphatase and protein-tyrosine phosphatase 1 (PTPMT1, Q9VCI6); Probable cardiolipin synthase (CMP-forming) (CLS, Q9VBN4)

Metabolites:
CDP-DG(14:0/20:0); CDP-DG(22:0/22:0); CL(14:0/20:0/22:0/22:0); Coenzyme A; Cytidine monophosphate; Cytidine triphosphate; Dihydroxyacetone phosphate; Eicosanoyl-CoA; Glycerol 3-phosphate; Hydrogen Ion; LPA(14:0/0:0); NAD; NADH; PA(14:0/20:0); PG(14:0/20:0); PGP(14:0/20:0); Phosphate; Pyrophosphate; Tetradecanoyl-CoA; Water

References:
PMID 21676256, PMID 22409430